A KEGG organism pathway
Organism: Formosa sp. Hel1_33_131 (Prokaryotes > Bacteria > Bacteroidota > Formosa) (part 1 of 5)
Genes are placed on KEGG's reference pathway by orthology. The organism may not use every step.

## Reaction sequence 1
1. Acetyl-[acyl-carrier protein] + Malonyl-[acyl-carrier protein] <=> Acetoacetyl-[acp]. Acetyl-[acyl-carrier protein] + Malonyl-[acyl-carrier protein] <=> Acetoacetyl-[acp] + CO2 + Acyl-carrier protein (R04355, EC 2.3.1.179). Catalysed by 3-oxoacyl-[acyl-carrier-protein] synthase II: FORMB_11810.
2. Acetoacetyl-[acp] <=> (3R)-3-Hydroxybutanoyl-[acyl-carrier protein]. (3R)-3-Hydroxybutanoyl-[acyl-carrier protein] + NADP+ <=> Acetoacetyl-[acp] + NADPH + H+ (R04533, EC 1.1.1.100). Catalysed by 3-oxoacyl-[acyl-carrier protein] reductase: FORMB_05930, FORMB_24570, FORMB_26160.
3. (3R)-3-Hydroxybutanoyl-[acyl-carrier protein] <=> But-2-enoyl-[acyl-carrier protein]. (3R)-3-Hydroxybutanoyl-[acyl-carrier protein] <=> But-2-enoyl-[acyl-carrier protein] + H2O (R04428, EC 4.2.1.59). Catalysed by UDP-3-O-[3-hydroxymyristoyl] N-acetylglucosamine deacetylase / 3-hydroxyacyl-[acyl-carrier-protein] dehydratase: FORMB_00280.
4. But-2-enoyl-[acyl-carrier protein] <=> Butyryl-[acp]. Butyryl-[acp] + NAD+ <=> But-2-enoyl-[acyl-carrier protein] + NADH + H+ (R04429, EC 1.3.1.9). Catalysed by enoyl-[acyl-carrier protein] reductase I: FORMB_21620; enoyl-[acyl-carrier protein] reductase II: FORMB_01960. Alternatively: Butyryl-[acp] + NADP+ <=> But-2-enoyl-[acyl-carrier protein] + NADPH + H+ (R04430, EC 1.3.1.10). Catalysed by enoyl-[acyl-carrier protein] reductase I: FORMB_21620.
5. Butyryl-[acp] + Malonyl-[acyl-carrier protein] <=> 3-Oxohexanoyl-[acp]. Butyryl-[acp] + Malonyl-[acyl-carrier protein] <=> 3-Oxohexanoyl-[acp] + CO2 + Acyl-carrier protein (R04952, EC 2.3.1.179). Catalysed by 3-oxoacyl-[acyl-carrier-protein] synthase II: FORMB_11810.
6. 3-Oxohexanoyl-[acp] <=> (3R)-3-Hydroxyhexanoyl-[acyl-carrier protein]. (3R)-3-Hydroxyhexanoyl-[acyl-carrier protein] + NADP+ <=> 3-Oxohexanoyl-[acp] + NADPH + H+ (R04953, EC 1.1.1.100). Catalysed by 3-oxoacyl-[acyl-carrier protein] reductase: FORMB_05930, FORMB_24570, FORMB_26160.
7. (3R)-3-Hydroxyhexanoyl-[acyl-carrier protein] <=> trans-Hex-2-enoyl-[acp]. (3R)-3-Hydroxyhexanoyl-[acyl-carrier protein] <=> trans-Hex-2-enoyl-[acp] + H2O (R04954, EC 4.2.1.59). Catalysed by UDP-3-O-[3-hydroxymyristoyl] N-acetylglucosamine deacetylase / 3-hydroxyacyl-[acyl-carrier-protein] dehydratase: FORMB_00280.
8. trans-Hex-2-enoyl-[acp] <=> Hexanoyl-[acp]. Hexanoyl-[acp] + NAD+ <=> trans-Hex-2-enoyl-[acp] + NADH + H+ (R04955, EC 1.3.1.9). Catalysed by enoyl-[acyl-carrier protein] reductase I: FORMB_21620; enoyl-[acyl-carrier protein] reductase II: FORMB_01960. Alternatively: Hexanoyl-[acp] + NADP+ <=> trans-Hex-2-enoyl-[acp] + NADPH + H+ (R04956, EC 1.3.1.10). Catalysed by enoyl-[acyl-carrier protein] reductase I: FORMB_21620.
9. Hexanoyl-[acp] + Malonyl-[acyl-carrier protein] <=> 3-Oxooctanoyl-[acp]. Hexanoyl-[acp] + Malonyl-[acyl-carrier protein] <=> 3-Oxooctanoyl-[acp] + CO2 + Acyl-carrier protein (R04957, EC 2.3.1.179). Catalysed by 3-oxoacyl-[acyl-carrier-protein] synthase II: FORMB_11810.
10. 3-Oxooctanoyl-[acp] <=> (3R)-3-Hydroxyoctanoyl-[acyl-carrier protein]. (3R)-3-Hydroxyoctanoyl-[acyl-carrier protein] + NADP+ <=> 3-Oxooctanoyl-[acp] + NADPH + H+ (R04536, EC 1.1.1.100). Catalysed by 3-oxoacyl-[acyl-carrier protein] reductase: FORMB_05930, FORMB_24570, FORMB_26160.
11. (3R)-3-Hydroxyoctanoyl-[acyl-carrier protein] <=> trans-Oct-2-enoyl-[acp]. (3R)-3-Hydroxyoctanoyl-[acyl-carrier protein] <=> trans-Oct-2-enoyl-[acp] + H2O (R04537, EC 4.2.1.59). Catalysed by UDP-3-O-[3-hydroxymyristoyl] N-acetylglucosamine deacetylase / 3-hydroxyacyl-[acyl-carrier-protein] dehydratase: FORMB_00280.
12. trans-Oct-2-enoyl-[acp] <=> Octanoyl-[acp]. Octanoyl-[acp] + NAD+ <=> trans-Oct-2-enoyl-[acp] + NADH + H+ (R04958, EC 1.3.1.9). Catalysed by enoyl-[acyl-carrier protein] reductase I: FORMB_21620; enoyl-[acyl-carrier protein] reductase II: FORMB_01960. Alternatively: Octanoyl-[acp] + NADP+ <=> trans-Oct-2-enoyl-[acp] + NADPH + H+ (R04959, EC 1.3.1.10). Catalysed by enoyl-[acyl-carrier protein] reductase I: FORMB_21620.
13. Octanoyl-[acp] + Malonyl-[acyl-carrier protein] <=> 3-Oxodecanoyl-[acp]. Octanoyl-[acp] + Malonyl-[acyl-carrier protein] <=> 3-Oxodecanoyl-[acp] + CO2 + Acyl-carrier protein (R04960, EC 2.3.1.179). Catalysed by 3-oxoacyl-[acyl-carrier-protein] synthase II: FORMB_11810.
14. 3-Oxodecanoyl-[acp] <=> (3R)-3-Hydroxydecanoyl-[acyl-carrier protein]. (3R)-3-Hydroxydecanoyl-[acyl-carrier protein] + NADP+ <=> 3-Oxodecanoyl-[acp] + NADPH (R04534, EC 1.1.1.100). Catalysed by 3-oxoacyl-[acyl-carrier protein] reductase: FORMB_05930, FORMB_24570, FORMB_26160.
15. (3R)-3-Hydroxydecanoyl-[acyl-carrier protein] <=> trans-Dec-2-enoyl-[acp]. (3R)-3-Hydroxydecanoyl-[acyl-carrier protein] <=> trans-Dec-2-enoyl-[acp] + H2O (R04535, EC 4.2.1.59). Catalysed by UDP-3-O-[3-hydroxymyristoyl] N-acetylglucosamine deacetylase / 3-hydroxyacyl-[acyl-carrier-protein] dehydratase: FORMB_00280.
16. trans-Dec-2-enoyl-[acp] <=> Decanoyl-[acp]. Decanoyl-[acp] + NAD+ <=> trans-Dec-2-enoyl-[acp] + NADH + H+ (R04961, EC 1.3.1.9). Catalysed by enoyl-[acyl-carrier protein] reductase I: FORMB_21620; enoyl-[acyl-carrier protein] reductase II: FORMB_01960. Alternatively: Decanoyl-[acp] + NADP+ <=> trans-Dec-2-enoyl-[acp] + NADPH + H+ (R04962, EC 1.3.1.10). Catalysed by enoyl-[acyl-carrier protein] reductase I: FORMB_21620.
17. Decanoyl-[acp] + Malonyl-[acyl-carrier protein] <=> 3-Oxododecanoyl-[acp]. Decanoyl-[acp] + Malonyl-[acyl-carrier protein] <=> 3-Oxododecanoyl-[acp] + CO2 + Acyl-carrier protein (R04963, EC 2.3.1.179). Catalysed by 3-oxoacyl-[acyl-carrier-protein] synthase II: FORMB_11810.
18. 3-Oxododecanoyl-[acp] <=> (3R)-3-Hydroxydodecanoyl-[acyl-carrier protein]. (3R)-3-Hydroxydodecanoyl-[acyl-carrier protein] + NADP+ <=> 3-Oxododecanoyl-[acp] + NADPH + H+ (R04964, EC 1.1.1.100). Catalysed by 3-oxoacyl-[acyl-carrier protein] reductase: FORMB_05930, FORMB_24570, FORMB_26160.
19. (3R)-3-Hydroxydodecanoyl-[acyl-carrier protein] <=> trans-Dodec-2-enoyl-[acp]. (3R)-3-Hydroxydodecanoyl-[acyl-carrier protein] <=> trans-Dodec-2-enoyl-[acp] + H2O (R04965, EC 4.2.1.59). Catalysed by UDP-3-O-[3-hydroxymyristoyl] N-acetylglucosamine deacetylase / 3-hydroxyacyl-[acyl-carrier-protein] dehydratase: FORMB_00280.
20. trans-Dodec-2-enoyl-[acp] <=> Dodecanoyl-[acyl-carrier protein]. Dodecanoyl-[acyl-carrier protein] + NAD+ <=> trans-Dodec-2-enoyl-[acp] + NADH + H+ (R04724, EC 1.3.1.9). Catalysed by enoyl-[acyl-carrier protein] reductase I: FORMB_21620; enoyl-[acyl-carrier protein] reductase II: FORMB_01960. Alternatively: Dodecanoyl-[acyl-carrier protein] + NADP+ <=> trans-Dodec-2-enoyl-[acp] + NADPH + H+ (R04725, EC 1.3.1.10). Catalysed by enoyl-[acyl-carrier protein] reductase I: FORMB_21620.
21. Dodecanoyl-[acyl-carrier protein] + Malonyl-[acyl-carrier protein] <=> 3-Oxotetradecanoyl-[acp]. Dodecanoyl-[acyl-carrier protein] + Malonyl-[acyl-carrier protein] <=> 3-Oxotetradecanoyl-[acp] + CO2 + Acyl-carrier protein (R04726, EC 2.3.1.179). Catalysed by 3-oxoacyl-[acyl-carrier-protein] synthase II: FORMB_11810.
22. 3-Oxotetradecanoyl-[acp] <=> (3R)-3-Hydroxytetradecanoyl-[acyl-carrier protein]. (3R)-3-Hydroxytetradecanoyl-[acyl-carrier protein] + NADP+ <=> 3-Oxotetradecanoyl-[acp] + NADPH + H+ (R04566, EC 1.1.1.100). Catalysed by 3-oxoacyl-[acyl-carrier protein] reductase: FORMB_05930, FORMB_24570, FORMB_26160.
23. (3R)-3-Hydroxytetradecanoyl-[acyl-carrier protein] <=> trans-Tetradec-2-enoyl-[acp]. (3R)-3-Hydroxytetradecanoyl-[acyl-carrier protein] <=> trans-Tetradec-2-enoyl-[acp] + H2O (R04568, EC 4.2.1.59). Catalysed by UDP-3-O-[3-hydroxymyristoyl] N-acetylglucosamine deacetylase / 3-hydroxyacyl-[acyl-carrier-protein] dehydratase: FORMB_00280.
24. trans-Tetradec-2-enoyl-[acp] <=> Tetradecanoyl-[acp]. Tetradecanoyl-[acp] + NAD+ <=> trans-Tetradec-2-enoyl-[acp] + NADH + H+ (R04966, EC 1.3.1.9). Catalysed by enoyl-[acyl-carrier protein] reductase I: FORMB_21620; enoyl-[acyl-carrier protein] reductase II: FORMB_01960. Alternatively: Tetradecanoyl-[acp] + NADP+ <=> trans-Tetradec-2-enoyl-[acp] + NADPH + H+ (R04967, EC 1.3.1.10). Catalysed by enoyl-[acyl-carrier protein] reductase I: FORMB_21620.
25. Tetradecanoyl-[acp] + Malonyl-[acyl-carrier protein] <=> 3-Oxohexadecanoyl-[acp]. Tetradecanoyl-[acp] + Malonyl-[acyl-carrier protein] <=> 3-Oxohexadecanoyl-[acp] + CO2 + Acyl-carrier protein (R04968, EC 2.3.1.179). Catalysed by 3-oxoacyl-[acyl-carrier-protein] synthase II: FORMB_11810.
26. 3-Oxohexadecanoyl-[acp] <=> (3R)-3-Hydroxypalmitoyl-[acyl-carrier protein]. (3R)-3-Hydroxypalmitoyl-[acyl-carrier protein] + NADP+ <=> 3-Oxohexadecanoyl-[acp] + NADPH + H+ (R04543, EC 1.1.1.100). Catalysed by 3-oxoacyl-[acyl-carrier protein] reductase: FORMB_05930, FORMB_24570, FORMB_26160.
27. (3R)-3-Hydroxypalmitoyl-[acyl-carrier protein] <=> trans-Hexadec-2-enoyl-[acp]. (3R)-3-Hydroxypalmitoyl-[acyl-carrier protein] <=> trans-Hexadec-2-enoyl-[acp] + H2O (R04544, EC 4.2.1.59). Catalysed by UDP-3-O-[3-hydroxymyristoyl] N-acetylglucosamine deacetylase / 3-hydroxyacyl-[acyl-carrier-protein] dehydratase: FORMB_00280.
28. trans-Hexadec-2-enoyl-[acp] <=> Hexadecanoyl-[acp]. Hexadecanoyl-[acp] + NAD+ <=> trans-Hexadec-2-enoyl-[acp] + NADH + H+ (R04969, EC 1.3.1.9). Catalysed by enoyl-[acyl-carrier protein] reductase I: FORMB_21620; enoyl-[acyl-carrier protein] reductase II: FORMB_01960. Alternatively: Hexadecanoyl-[acp] + NADP+ <=> trans-Hexadec-2-enoyl-[acp] + NADPH + H+ (R04970, EC 1.3.1.10). Catalysed by enoyl-[acyl-carrier protein] reductase I: FORMB_21620.

## Reaction sequence 2
1. Acetyl-CoA + Oxaloacetate <=> Citrate. Citrate + CoA <=> Acetyl-CoA + H2O + Oxaloacetate (R00351, EC 2.3.3.1). Catalysed by citrate synthase: FORMB_06970.
2. Citrate <=> Isocitrate. Citrate <=> cis-Aconitate + H2O (R01325, EC 4.2.1.3). Catalysed by aconitate hydratase: FORMB_05020. Then: Isocitrate <=> cis-Aconitate + H2O (R01900, EC 4.2.1.3). Catalysed by aconitate hydratase: FORMB_05020. Alternatively: Citrate <=> Isocitrate (R01324, EC 4.2.1.3). Catalysed by aconitate hydratase: FORMB_05020.
3. Isocitrate <=> 2-Oxoglutarate. Isocitrate + NADP+ <=> Oxalosuccinate + NADPH + H+ (R01899, EC 1.1.1.42). Catalysed by isocitrate dehydrogenase: FORMB_04170. Then: Oxalosuccinate <=> 2-Oxoglutarate + CO2 (R00268, EC 1.1.1.42). Catalysed by isocitrate dehydrogenase: FORMB_04170. Alternatively: Isocitrate + NADP+ <=> 2-Oxoglutarate + CO2 + NADPH + H+ (R00267, EC 1.1.1.42). Catalysed by isocitrate dehydrogenase: FORMB_04170.
4. 2-Oxoglutarate + Enzyme N6-(lipoyl)lysine => [Dihydrolipoyllysine-residue succinyltransferase] S-succinyldihydrolipoyllysine. 2-Oxoglutarate + Thiamin diphosphate <=> 3-Carboxy-1-hydroxypropyl-ThPP + CO2 (R00621, EC 1.2.4.2). Catalysed by 2-oxoglutarate dehydrogenase E1 component: FORMB_14770. Then: 3-Carboxy-1-hydroxypropyl-ThPP + Enzyme N6-(lipoyl)lysine <=> [Dihydrolipoyllysine-residue succinyltransferase] S-succinyldihydrolipoyllysine + Thiamin diphosphate (R03316, EC 1.2.4.2). Catalysed by 2-oxoglutarate dehydrogenase E1 component: FORMB_14770. Alternatively: 2-Oxoglutarate + Enzyme N6-(lipoyl)lysine <=> [Dihydrolipoyllysine-residue succinyltransferase] S-succinyldihydrolipoyllysine + CO2 (R01700, EC 1.2.4.2). Catalysed by 2-oxoglutarate dehydrogenase E1 component: FORMB_14770.
5. [Dihydrolipoyllysine-residue succinyltransferase] S-succinyldihydrolipoyllysine => Succinyl-CoA + Enzyme N6-(dihydrolipoyl)lysine. Succinyl-CoA + Enzyme N6-(dihydrolipoyl)lysine <=> CoA + [Dihydrolipoyllysine-residue succinyltransferase] S-succinyldihydrolipoyllysine (R02570, EC 2.3.1.61). Catalysed by 2-oxoglutarate dehydrogenase E2 component (dihydrolipoamide succinyltransferase): FORMB_03740, FORMB_14780.
6. Enzyme N6-(dihydrolipoyl)lysine <=> Enzyme N6-(lipoyl)lysine. Enzyme N6-(dihydrolipoyl)lysine + NAD+ <=> Enzyme N6-(lipoyl)lysine + NADH + H+ (R07618, EC 1.8.1.4). Catalysed by dihydrolipoyl dehydrogenase: FORMB_01040, FORMB_01250.
7. Succinyl-CoA <=> Succinate. ATP + Succinate + CoA <=> ADP + Orthophosphate + Succinyl-CoA (R00405, EC 6.2.1.5). Catalysed by succinyl-CoA synthetase alpha subunit: FORMB_00240; succinyl-CoA synthetase beta subunit: FORMB_02680.
8. Succinate <=> Fumarate. Quinone + Succinate <=> Hydroquinone + Fumarate (R02164, EC 1.3.5.1). Catalysed by succinate dehydrogenase flavoprotein subunit: FORMB_09450; succinate dehydrogenase iron-sulfur subunit: FORMB_09460; succinate dehydrogenase cytochrome b subunit: FORMB_09440.
9. Fumarate <=> (S)-Malate. (S)-Malate <=> Fumarate + H2O (R01082, EC 4.2.1.2). Catalysed by fumarate hydratase, class II: FORMB_22890.
10. (S)-Malate <=> Oxaloacetate. (S)-Malate + NAD+ <=> Oxaloacetate + NADH + H+ (R00342, EC 1.1.1.37). Catalysed by malate dehydrogenase: FORMB_18340.

## Reaction sequence 3
1. Pyruvate <=> (S)-2-Acetolactate. (S)-2-Acetolactate + CO2 <=> 2 Pyruvate (R00226, EC 2.2.1.6). Catalysed by acetolactate synthase I/II/III large subunit: FORMB_11880; acetolactate synthase I/III small subunit: FORMB_11870.
2. (S)-2-Acetolactate <=> 3-Hydroxy-3-methyl-2-oxobutanoic acid (R05071, EC 1.1.1.86). Catalysed by ketol-acid reductoisomerase: FORMB_11860.
3. 3-Hydroxy-3-methyl-2-oxobutanoic acid => (R)-2,3-Dihydroxy-3-methylbutanoate. (R)-2,3-Dihydroxy-3-methylbutanoate + NADP+ <=> 3-Hydroxy-3-methyl-2-oxobutanoic acid + NADPH + H+ (R04440, EC 1.1.1.86). Catalysed by ketol-acid reductoisomerase: FORMB_11860.
- Alternative to steps 2-3: (S)-2-Acetolactate => (R)-2,3-Dihydroxy-3-methylbutanoate. (R)-2,3-Dihydroxy-3-methylbutanoate + NADP+ <=> (S)-2-Acetolactate + NADPH + H+ (R04439, EC 1.1.1.86). Catalysed by ketol-acid reductoisomerase: FORMB_11860.
4. (R)-2,3-Dihydroxy-3-methylbutanoate <=> 3-Methyl-2-oxobutanoic acid. (R)-2,3-Dihydroxy-3-methylbutanoate <=> 3-Methyl-2-oxobutanoic acid + H2O (R04441, EC 4.2.1.9). Catalysed by dihydroxy-acid dehydratase: FORMB_11890.
5. 3-Methyl-2-oxobutanoic acid <=> L-Valine. L-Valine + 2-Oxoglutarate <=> 3-Methyl-2-oxobutanoic acid + L-Glutamate (R01214, EC 2.6.1.42). Catalysed by branched-chain amino acid aminotransferase: FORMB_07690, FORMB_20780, FORMB_24420.
6. New starting compound: 2-Oxobutanoate <=> (S)-2-Aceto-2-hydroxybutanoate. Pyruvate + 2-Oxobutanoate <=> (S)-2-Aceto-2-hydroxybutanoate + CO2 (R08648, EC 2.2.1.6). Catalysed by acetolactate synthase I/II/III large subunit: FORMB_11880; acetolactate synthase I/III small subunit: FORMB_11870.
7. (S)-2-Aceto-2-hydroxybutanoate <=> (R)-3-Hydroxy-3-methyl-2-oxopentanoate (R05069, EC 1.1.1.86). Catalysed by ketol-acid reductoisomerase: FORMB_11860.
8. (R)-3-Hydroxy-3-methyl-2-oxopentanoate => (R)-2,3-Dihydroxy-3-methylpentanoate. (R)-2,3-Dihydroxy-3-methylpentanoate + NADP+ <=> (R)-3-Hydroxy-3-methyl-2-oxopentanoate + NADPH + H+ (R05068, EC 1.1.1.86). Catalysed by ketol-acid reductoisomerase: FORMB_11860.
9. (R)-2,3-Dihydroxy-3-methylpentanoate <=> (S)-3-Methyl-2-oxopentanoic acid. (R)-2,3-Dihydroxy-3-methylpentanoate <=> (S)-3-Methyl-2-oxopentanoic acid + H2O (R05070, EC 4.2.1.9). Catalysed by dihydroxy-acid dehydratase: FORMB_11890.
10. (S)-3-Methyl-2-oxopentanoic acid <=> L-Isoleucine. L-Isoleucine + 2-Oxoglutarate <=> (S)-3-Methyl-2-oxopentanoic acid + L-Glutamate (R02199, EC 2.6.1.42). Catalysed by branched-chain amino acid aminotransferase: FORMB_07690, FORMB_20780, FORMB_24420.

## Reaction sequence 4
1. 5-Phospho-alpha-D-ribose 1-diphosphate + L-Glutamine <=> 5-Phosphoribosylamine. 5-Phosphoribosylamine + Diphosphate + L-Glutamate <=> L-Glutamine + 5-Phospho-alpha-D-ribose 1-diphosphate + H2O (R01072, EC 2.4.2.14). Catalysed by amidophosphoribosyltransferase: FORMB_11760.
2. 5-Phosphoribosylamine <=> 5'-Phosphoribosylglycinamide. ATP + 5-Phosphoribosylamine + Glycine <=> ADP + Orthophosphate + 5'-Phosphoribosylglycinamide (R04144, EC 6.3.4.13). Catalysed by phosphoribosylamine---glycine ligase: FORMB_13050.
3. 5'-Phosphoribosylglycinamide <=> 5'-Phosphoribosyl-N-formylglycinamide. 10-Formyltetrahydrofolate + 5'-Phosphoribosylglycinamide <=> Tetrahydrofolate + 5'-Phosphoribosyl-N-formylglycinamide (R04325, EC 2.1.2.2). Catalysed by phosphoribosylglycinamide formyltransferase 1: FORMB_11790.
4. 5'-Phosphoribosyl-N-formylglycinamide <=> 2-(Formamido)-N1-(5'-phosphoribosyl)acetamidine. ATP + 5'-Phosphoribosyl-N-formylglycinamide + L-Glutamine + H2O <=> ADP + Orthophosphate + 2-(Formamido)-N1-(5'-phosphoribosyl)acetamidine + L-Glutamate (R04463, EC 6.3.5.3). Catalysed by phosphoribosylformylglycinamidine synthase: FORMB_23740.
5. 2-(Formamido)-N1-(5'-phosphoribosyl)acetamidine <=> Aminoimidazole ribotide. ATP + 2-(Formamido)-N1-(5'-phosphoribosyl)acetamidine <=> ADP + Orthophosphate + Aminoimidazole ribotide (R04208, EC 6.3.3.1). Catalysed by phosphoribosylformylglycinamidine cyclo-ligase: FORMB_20680.
6. Aminoimidazole ribotide <=> 5-Carboxyamino-1-(5-phospho-D-ribosyl)imidazole. ATP + Aminoimidazole ribotide + HCO3- <=> ADP + Orthophosphate + 5-Carboxyamino-1-(5-phospho-D-ribosyl)imidazole (R07404, EC 6.3.4.18). Catalysed by 5-(carboxyamino)imidazole ribonucleotide synthase: FORMB_07610.
7. 5-Carboxyamino-1-(5-phospho-D-ribosyl)imidazole <=> 1-(5-Phospho-D-ribosyl)-5-amino-4-imidazolecarboxylate (R07405, EC 5.4.99.18). Catalysed by 5-(carboxyamino)imidazole ribonucleotide mutase: FORMB_07620.
8. 1-(5-Phospho-D-ribosyl)-5-amino-4-imidazolecarboxylate <=> 1-(5'-Phosphoribosyl)-5-amino-4-(N-succinocarboxamide)-imidazole. ATP + 1-(5-Phospho-D-ribosyl)-5-amino-4-imidazolecarboxylate + L-Aspartate <=> ADP + Orthophosphate + 1-(5'-Phosphoribosyl)-5-amino-4-(N-succinocarboxamide)-imidazole (R04591, EC 6.3.2.6). Catalysed by phosphoribosylaminoimidazole-succinocarboxamide synthase: FORMB_26740.
9. 1-(5'-Phosphoribosyl)-5-amino-4-(N-succinocarboxamide)-imidazole <=> 1-(5'-Phosphoribosyl)-5-amino-4-imidazolecarboxamide. 1-(5'-Phosphoribosyl)-5-amino-4-(N-succinocarboxamide)-imidazole <=> Fumarate + 1-(5'-Phosphoribosyl)-5-amino-4-imidazolecarboxamide (R04559, EC 4.3.2.2). Catalysed by adenylosuccinate lyase: FORMB_24060.
10. 1-(5'-Phosphoribosyl)-5-amino-4-imidazolecarboxamide <=> 1-(5'-Phosphoribosyl)-5-formamido-4-imidazolecarboxamide. 10-Formyltetrahydrofolate + 1-(5'-Phosphoribosyl)-5-amino-4-imidazolecarboxamide <=> Tetrahydrofolate + 1-(5'-Phosphoribosyl)-5-formamido-4-imidazolecarboxamide (R04560, EC 2.1.2.3). Catalysed by phosphoribosylaminoimidazolecarboxamide formyltransferase / IMP cyclohydrolase: FORMB_16200.
11. 1-(5'-Phosphoribosyl)-5-formamido-4-imidazolecarboxamide <=> IMP. IMP + H2O <=> 1-(5'-Phosphoribosyl)-5-formamido-4-imidazolecarboxamide (R01127, EC 3.5.4.10). Catalysed by phosphoribosylaminoimidazolecarboxamide formyltransferase / IMP cyclohydrolase: FORMB_16200.

## Reaction sequence 5
1. 5-Phospho-alpha-D-ribose 1-diphosphate <=> 1-(5-Phospho-D-ribosyl)-ATP. 1-(5-Phospho-D-ribosyl)-ATP + Diphosphate <=> ATP + 5-Phospho-alpha-D-ribose 1-diphosphate (R01071, EC 2.4.2.17). Catalysed by ATP phosphoribosyltransferase: FORMB_26190.
2. 1-(5-Phospho-D-ribosyl)-ATP <=> Phosphoribosyl-AMP. 1-(5-Phospho-D-ribosyl)-ATP + H2O <=> Phosphoribosyl-AMP + Diphosphate (R04035, EC 3.6.1.31). Catalysed by phosphoribosyl-AMP cyclohydrolase / phosphoribosyl-ATP pyrophosphohydrolase: FORMB_26260.
3. Phosphoribosyl-AMP <=> 5-(5-Phospho-D-ribosylaminoformimino)-1-(5-phosphoribosyl)-imidazole-4-carboxamide. Phosphoribosyl-AMP + H2O <=> 5-(5-Phospho-D-ribosylaminoformimino)-1-(5-phosphoribosyl)-imidazole-4-carboxamide (R04037, EC 3.5.4.19). Catalysed by phosphoribosyl-AMP cyclohydrolase / phosphoribosyl-ATP pyrophosphohydrolase: FORMB_26260.
4. 5-(5-Phospho-D-ribosylaminoformimino)-1-(5-phosphoribosyl)-imidazole-4-carboxamide <=> N-(5'-Phospho-D-1'-ribulosylformimino)-5-amino-1-(5''-phospho-D-ribosyl)-4-imidazolecarboxamide (R04640, EC 5.3.1.16). Catalysed by phosphoribosylformimino-5-aminoimidazole carboxamide ribotide isomerase: FORMB_26240.
5. N-(5'-Phospho-D-1'-ribulosylformimino)-5-amino-1-(5''-phospho-D-ribosyl)-4-imidazolecarboxamide <=> D-erythro-1-(Imidazol-4-yl)glycerol 3-phosphate. N-(5'-Phospho-D-1'-ribulosylformimino)-5-amino-1-(5''-phospho-D-ribosyl)-4-imidazolecarboxamide + L-Glutamine <=> D-erythro-1-(Imidazol-4-yl)glycerol 3-phosphate + 1-(5'-Phosphoribosyl)-5-amino-4-imidazolecarboxamide + L-Glutamate (R04558, EC 4.3.2.10). Catalysed by imidazole glycerol-phosphate synthase subunit HisF: FORMB_26250; imidazole glycerol-phosphate synthase subunit HisH: FORMB_26230.
6. D-erythro-1-(Imidazol-4-yl)glycerol 3-phosphate <=> 3-(Imidazol-4-yl)-2-oxopropyl phosphate. D-erythro-1-(Imidazol-4-yl)glycerol 3-phosphate <=> 3-(Imidazol-4-yl)-2-oxopropyl phosphate + H2O (R03457, EC 4.2.1.19). Catalysed by imidazoleglycerol-phosphate dehydratase / histidinol-phosphatase: FORMB_26220.
7. 3-(Imidazol-4-yl)-2-oxopropyl phosphate <=> L-Histidinol phosphate. L-Histidinol phosphate + 2-Oxoglutarate <=> 3-(Imidazol-4-yl)-2-oxopropyl phosphate + L-Glutamate (R03243, EC 2.6.1.9). Catalysed by histidinol-phosphate aminotransferase: FORMB_26210.
8. L-Histidinol phosphate <=> L-Histidinol. L-Histidinol phosphate + H2O <=> L-Histidinol + Orthophosphate (R03013, EC 3.1.3.15). Catalysed by imidazoleglycerol-phosphate dehydratase / histidinol-phosphatase: FORMB_26220.
9. L-Histidinol <=> L-Histidinal. L-Histidinol + NAD+ <=> L-Histidinal + NADH + H+ (R03012, EC 1.1.1.23). Catalysed by histidinol dehydrogenase: FORMB_26200.
10. L-Histidinal <=> L-Histidine. L-Histidinal + H2O + NAD+ <=> L-Histidine + NADH + H+ (R01163, EC 1.1.1.23). Catalysed by histidinol dehydrogenase: FORMB_26200.

## Reaction sequence 6
1. alpha-D-Glucose <=> alpha-D-Glucose 6-phosphate. Polyphosphate + alpha-D-Glucose <=> Polyphosphate + alpha-D-Glucose 6-phosphate (R02189, EC 2.7.1.63). Catalysed by polyphosphate glucokinase: FORMB_01370.
2. alpha-D-Glucose 6-phosphate <=> D-Fructose 6-phosphate (R13199, EC 5.3.1.9). Catalysed by glucose-6-phosphate isomerase: FORMB_15410.
3. D-Fructose 6-phosphate <=> D-Fructose 1,6-bisphosphate. ATP + D-Fructose 6-phosphate <=> ADP + D-Fructose 1,6-bisphosphate (R00756, EC 2.7.1.11). Catalysed by 6-phosphofructokinase 1: FORMB_22370.
4. D-Fructose 1,6-bisphosphate <=> Glycerone phosphate + D-Glyceraldehyde 3-phosphate (R01068, EC 4.1.2.13). Catalysed by fructose-bisphosphate aldolase, class II: FORMB_06360.
5. Glycerone phosphate <=> D-Glyceraldehyde 3-phosphate. D-Glyceraldehyde 3-phosphate <=> Glycerone phosphate (R01015, EC 5.3.1.1). Catalysed by triosephosphate isomerase (TIM): FORMB_18610.
6. D-Glyceraldehyde 3-phosphate <=> 3-Phospho-D-glyceroyl phosphate. D-Glyceraldehyde 3-phosphate + Orthophosphate + NAD+ <=> 3-Phospho-D-glyceroyl phosphate + NADH + H+ (R01061, EC 1.2.1.12). Catalysed by glyceraldehyde 3-phosphate dehydrogenase (phosphorylating): FORMB_04140, FORMB_05830, FORMB_22380.
7. 3-Phospho-D-glyceroyl phosphate <=> 3-Phospho-D-glycerate. ATP + 3-Phospho-D-glycerate <=> ADP + 3-Phospho-D-glyceroyl phosphate (R01512, EC 2.7.2.3). Catalysed by phosphoglycerate kinase: FORMB_12750.
8. 3-Phospho-D-glycerate <=> 2-Phospho-D-glycerate. 2-Phospho-D-glycerate <=> 3-Phospho-D-glycerate (R01518, EC 5.4.2.12). Catalysed by 2,3-bisphosphoglycerate-independent phosphoglycerate mutase: FORMB_06010.
9. 2-Phospho-D-glycerate <=> Phosphoenolpyruvate. 2-Phospho-D-glycerate <=> Phosphoenolpyruvate + H2O (R00658, EC 4.2.1.11). Catalysed by enolase 1/2/3: FORMB_06980.
10. Phosphoenolpyruvate <=> Pyruvate. ATP + Pyruvate <=> ADP + Phosphoenolpyruvate (R00200, EC 2.7.1.40). Catalysed by pyruvate kinase: FORMB_11840.

## Reaction sequence 7
1. L-Aspartate <=> 4-Phospho-L-aspartate. ATP + L-Aspartate <=> ADP + 4-Phospho-L-aspartate (R00480, EC 2.7.2.4). Catalysed by aspartate kinase: FORMB_07970; bifunctional aspartokinase / homoserine dehydrogenase 1: FORMB_26050.
2. 4-Phospho-L-aspartate <=> L-Aspartate 4-semialdehyde. L-Aspartate 4-semialdehyde + Orthophosphate + NADP+ <=> 4-Phospho-L-aspartate + NADPH + H+ (R02291, EC 1.2.1.11). Catalysed by aspartate-semialdehyde dehydrogenase: FORMB_12390.
3. L-Aspartate 4-semialdehyde <=> (2S,4S)-4-Hydroxy-2,3,4,5-tetrahydrodipicolinate. L-Aspartate 4-semialdehyde + Pyruvate <=> (2S,4S)-4-Hydroxy-2,3,4,5-tetrahydrodipicolinate + H2O (R10147, EC 4.3.3.7). Catalysed by 4-hydroxy-tetrahydrodipicolinate synthase: FORMB_21560.
4. (2S,4S)-4-Hydroxy-2,3,4,5-tetrahydrodipicolinate <=> 2,3,4,5-Tetrahydrodipicolinate. 2,3,4,5-Tetrahydrodipicolinate + NAD+ + H2O <=> (2S,4S)-4-Hydroxy-2,3,4,5-tetrahydrodipicolinate + NADH + H+ (R04198, EC 1.17.1.8). Catalysed by 4-hydroxy-tetrahydrodipicolinate reductase: FORMB_01530. Alternatively: 2,3,4,5-Tetrahydrodipicolinate + NADP+ + H2O <=> (2S,4S)-4-Hydroxy-2,3,4,5-tetrahydrodipicolinate + NADPH + H+ (R04199, EC 1.17.1.8). Catalysed by 4-hydroxy-tetrahydrodipicolinate reductase: FORMB_01530.
5. 2,3,4,5-Tetrahydrodipicolinate <=> LL-2,6-Diaminoheptanedioate. LL-2,6-Diaminoheptanedioate + 2-Oxoglutarate <=> 2,3,4,5-Tetrahydrodipicolinate + L-Glutamate + H2O (R07613, EC 2.6.1.83). Catalysed by LL-diaminopimelate aminotransferase: FORMB_09790.
6. LL-2,6-Diaminoheptanedioate <=> meso-2,6-Diaminoheptanedioate (R02735, EC 5.1.1.7). Catalysed by diaminopimelate epimerase: FORMB_04120.
7. meso-2,6-Diaminoheptanedioate <=> L-Lysine. meso-2,6-Diaminoheptanedioate <=> L-Lysine + CO2 (R00451, EC 4.1.1.20). Catalysed by diaminopimelate decarboxylase: FORMB_02700.

## Reaction sequence 8
1. ADP <=> dADP. dADP + Thioredoxin disulfide + H2O <=> Thioredoxin + ADP (R02017, EC 1.17.4.1). Catalysed by ribonucleoside-diphosphate reductase alpha chain: FORMB_14430; ribonucleoside-diphosphate reductase beta chain: FORMB_14420.
2. dADP <=> dATP. ATP + dADP <=> ADP + dATP (R01137, EC 2.7.4.6). Catalysed by nucleoside-diphosphate kinase: FORMB_01670.
3. New starting compound: GDP <=> dGDP. dGDP + Thioredoxin disulfide + H2O <=> GDP + Thioredoxin (R02019, EC 1.17.4.1). Catalysed by ribonucleoside-diphosphate reductase alpha chain: FORMB_14430; ribonucleoside-diphosphate reductase beta chain: FORMB_14420.
4. dGDP <=> dGTP. ATP + dGDP <=> ADP + dGTP (R01857, EC 2.7.4.6). Catalysed by nucleoside-diphosphate kinase: FORMB_01670.
5. New starting compound: CDP <=> dCDP. dCDP + Thioredoxin disulfide + H2O <=> Thioredoxin + CDP (R02024, EC 1.17.4.1). Catalysed by ribonucleoside-diphosphate reductase alpha chain: FORMB_14430; ribonucleoside-diphosphate reductase beta chain: FORMB_14420.
6. dCDP <=> dCTP. ATP + dCDP <=> ADP + dCTP (R02326, EC 2.7.4.6). Catalysed by nucleoside-diphosphate kinase: FORMB_01670.
7. New starting compound: UDP <=> dUDP. dUDP + Thioredoxin disulfide + H2O <=> Thioredoxin + UDP (R02018, EC 1.17.4.1). Catalysed by ribonucleoside-diphosphate reductase alpha chain: FORMB_14430; ribonucleoside-diphosphate reductase beta chain: FORMB_14420.
8. dUDP <=> dUTP. ATP + dUDP <=> ADP + dUTP (R02331, EC 2.7.4.6). Catalysed by nucleoside-diphosphate kinase: FORMB_01670.

## Reaction sequence 9
1. Oxaloacetate <=> Phosphoenolpyruvate. ATP + Oxaloacetate <=> ADP + Phosphoenolpyruvate + CO2 (R00341, EC 4.1.1.49). Catalysed by phosphoenolpyruvate carboxykinase (ATP): FORMB_09070.
2. Phosphoenolpyruvate <=> 2-Phospho-D-glycerate. Reaction R00658 (FORMB_06980), as in step 9 of reaction sequence 6.
3. 2-Phospho-D-glycerate <=> 3-Phospho-D-glycerate. Reaction R01518 (FORMB_06010), as in step 8 of reaction sequence 6.
4. 3-Phospho-D-glycerate <=> 3-Phospho-D-glyceroyl phosphate. Reaction R01512 (FORMB_12750), as in step 7 of reaction sequence 6.
5. 3-Phospho-D-glyceroyl phosphate <=> D-Glyceraldehyde 3-phosphate. Reaction R01061 (FORMB_04140, FORMB_05830, FORMB_22380), as in step 6 of reaction sequence 6.
6. D-Glyceraldehyde 3-phosphate <=> Glycerone phosphate. Reaction R01015 (FORMB_18610), as in step 5 of reaction sequence 6.
7. Glycerone phosphate + D-Glyceraldehyde 3-phosphate <=> D-Fructose 1,6-bisphosphate. Reaction R01068 (FORMB_06360), as in step 4 of reaction sequence 6.
8. D-Fructose 1,6-bisphosphate <=> D-Fructose 6-phosphate. D-Fructose 1,6-bisphosphate + H2O <=> D-Fructose 6-phosphate + Orthophosphate (R00762, EC 3.1.3.11). Catalysed by fructose-1,6-bisphosphatase I: FORMB_07940.

## Reaction sequence 10
1. Chorismate <=> Anthranilate. Chorismate + Ammonia <=> Anthranilate + Pyruvate + H2O (R00985, EC 4.1.3.27). Catalysed by anthranilate synthase component I: FORMB_05220; anthranilate synthase component II: FORMB_05230. Alternatively: Chorismate + L-Glutamine <=> Anthranilate + Pyruvate + L-Glutamate (R00986, EC 4.1.3.27). Catalysed by anthranilate synthase component I: FORMB_05220; anthranilate synthase component II: FORMB_05230.
2. Anthranilate <=> N-(5-Phospho-D-ribosyl)anthranilate. N-(5-Phospho-D-ribosyl)anthranilate + Diphosphate <=> Anthranilate + 5-Phospho-alpha-D-ribose 1-diphosphate (R01073, EC 2.4.2.18). Catalysed by anthranilate phosphoribosyltransferase: FORMB_05240.
3. N-(5-Phospho-D-ribosyl)anthranilate <=> 1-(2-Carboxyphenylamino)-1-deoxy-D-ribulose 5-phosphate (R03509, EC 5.3.1.24). Catalysed by phosphoribosylanthranilate isomerase: FORMB_05260.
4. 1-(2-Carboxyphenylamino)-1-deoxy-D-ribulose 5-phosphate <=> Indoleglycerol phosphate. 1-(2-Carboxyphenylamino)-1-deoxy-D-ribulose 5-phosphate <=> Indoleglycerol phosphate + CO2 + H2O (R03508, EC 4.1.1.48). Catalysed by indole-3-glycerol phosphate synthase: FORMB_05250.
5. Indoleglycerol phosphate <=> L-Tryptophan. L-Serine + Indoleglycerol phosphate <=> L-Tryptophan + D-Glyceraldehyde 3-phosphate + H2O (R02722, EC 4.2.1.20). Catalysed by tryptophan synthase alpha chain: FORMB_05280; tryptophan synthase beta chain: FORMB_05270.

## Reaction sequence 11
1. L-Aspartate <=> 4-Phospho-L-aspartate. Reaction R00480 (FORMB_07970, FORMB_26050), as in step 1 of reaction sequence 7.
2. 4-Phospho-L-aspartate <=> L-Aspartate 4-semialdehyde. Reaction R02291 (FORMB_12390), as in step 2 of reaction sequence 7.
3. L-Aspartate 4-semialdehyde <=> L-Homoserine. L-Homoserine + NAD+ <=> L-Aspartate 4-semialdehyde + NADH + H+ (R01773, EC 1.1.1.3). Catalysed by bifunctional aspartokinase / homoserine dehydrogenase 1: FORMB_26050. Alternatively: L-Homoserine + NADP+ <=> L-Aspartate 4-semialdehyde + NADPH + H+ (R01775, EC 1.1.1.3). Catalysed by bifunctional aspartokinase / homoserine dehydrogenase 1: FORMB_26050.
4. L-Homoserine <=> O-Phospho-L-homoserine. ATP + L-Homoserine <=> ADP + O-Phospho-L-homoserine (R01771, EC 2.7.1.39). Catalysed by homoserine kinase: FORMB_26040.
5. O-Phospho-L-homoserine <=> L-Threonine. O-Phospho-L-homoserine + H2O <=> L-Threonine + Orthophosphate (R01466, EC 4.2.3.1). Catalysed by threonine synthase: FORMB_26030.

## Reaction sequence 12 (genes listed for only part of it)
1. Geranylgeranyl diphosphate <=> Prephytoene diphosphate. 2 Geranylgeranyl diphosphate <=> Diphosphate + Prephytoene diphosphate (R02065, EC 2.5.1.32). Catalysed by 15-cis-phytoene synthase: FORMB_04990.
2. Prephytoene diphosphate <=> 15-cis-Phytoene. Prephytoene diphosphate <=> Diphosphate + 15-cis-Phytoene (R04218, EC 2.5.1.32). Catalysed by 15-cis-phytoene synthase: FORMB_04990.
3. 15-cis-Phytoene <=> 15,9'-dicis-Phytofluene. Reaction R09653. No gene is listed for this step.
4. 15,9'-dicis-Phytofluene <=> 9,15,9'-tricis-zeta-Carotene. Reaction R09654. No gene is listed for this step.
5. 9,15,9'-tricis-zeta-Carotene <=> 9,9'-dicis-zeta-Carotene. Reaction R09655. No gene is listed for this step.
6. 9,9'-dicis-zeta-Carotene <=> 7,9,9'-tricis-Neurosporene. Reaction R09656. No gene is listed for this step.
7. 7,9,9'-tricis-Neurosporene <=> 7,9,7',9'-tetracis-Lycopene. Reaction R09658. No gene is listed for this step.
8. 7,9,7',9'-tetracis-Lycopene <=> Lycopene. Reaction R07512. No gene is listed for this step.
9. From the product of step 2: 15-cis-Phytoene <=> all-trans-Phytofluene. 15-cis-Phytoene + Acceptor <=> all-trans-Phytofluene + Reduced acceptor (R09692, EC 1.3.99.28, 1.3.99.29, 1.3.99.31). Catalysed by phytoene desaturase: FORMB_04980.

The pathway described above: Metabolic pathways - Formosa sp. Hel1_33_131
KEGG pathway for01100
Class: Pathway map
